Fructose and mannose metabolism in Lacticaseibacillus paracasei
Subsystem of Lactobacillus paracasei strain RI-194 (Tjmoutinho/Lactobacillus), a genome-scale metabolic model of Lacticaseibacillus paracasei. It holds 9 reactions and 14 genes.
The model file names no subsystems; reactions are grouped by the subsystem or pathway that their identifiers have in BiGG, VMH, KEGG or MetaCyc, so a group may be only a fragment of its pathway.

- NAD + Sorbitol 6-phosphate <-> NADH + H+ + D-fructose-6-phosphate in the cytosol. D-sorbitol-6-phosphate:NAD 2-oxidoreductase (EC 1.1.1.140), encoded by 1597__SBML_DOTkSBML_DOT__peg_._1453 or 1597__SBML_DOTkSBML_DOT__peg_._1453.
- ATP + L-Fucose <-> ADP + H+ + L-Fucose 1-phosphate in the cytosol. ATP:6-deoxy-L-galactose 1-phosphotransferase (EC 2.7.1.52), encoded by 1597__SBML_DOTkSBML_DOT__peg_._382.
- ATP + D-Fructose <-> ADP + H+ + D-fructose-1-phosphate in the cytosol. ATP:D-fructose 1-phosphotransferase (EC 2.7.1.3), encoded by 1597__SBML_DOTkSBML_DOT__peg_._33.
- ATP + D-fructose-1-phosphate <-> ADP + H+ + D-fructose-1,6-bisphosphate in the cytosol. ATP:D-fructose-1-phosphate 6-phosphotransferase (EC 2.7.1.56), encoded by ((1597__SBML_DOTkSBML_DOT__peg_._1413 or 1597__SBML_DOTkSBML_DOT__peg_._1454 or 1597__SBML_DOTkSBML_DOT__peg_._2429) and 1597__SBML_DOTkSBML_DOT__peg_._382) or 1597__SBML_DOTkSBML_DOT__peg_._2441.
- D-fructose-1-phosphate <-> Glycerone-phosphate + D-Glyceraldehyde in the cytosol. D-Fructose 1-phosphate D-glyceraldehyde-3-phosphate-lyase (EC 4.1.2.13), encoded by 1597__SBML_DOTkSBML_DOT__peg_._913.
- L-Rhamnulose 1-phosphate <-> Glycerone-phosphate + L-Lactaldehyde in the cytosol. L-Rhamnulose-1-phosphate lactaldehyde-lyase (EC 4.1.2.19), encoded by 1597__SBML_DOTkSBML_DOT__peg_._2753 or (1597__SBML_DOTkSBML_DOT__peg_._2288 or 1597__SBML_DOTkSBML_DOT__peg_._3098).
- L-Rhamnose <-> L-Rhamnulose in the cytosol. L-Rhamnose ketol-isomerase (EC 5.3.1.14), encoded by 1597__SBML_DOTkSBML_DOT__peg_._2754 or 1597__SBML_DOTkSBML_DOT__peg_._2754.
- ATP + L-Rhamnulose <-> ADP + H+ + L-Rhamnulose 1-phosphate in the cytosol. ATP:L-rhamnulose 1-phosphotransferase (EC 2.7.1.5), encoded by 1597__SBML_DOTkSBML_DOT__peg_._2756.
- D-mannose-6-phosphate <-> D-Mannose1-phosphate in the cytosol. D-Mannose 6-phosphate 1,6-phosphomutase (EC 5.4.2.8), encoded by 1597__SBML_DOTkSBML_DOT__peg_._1841.